# Biosynthesis of nucleotide sugars - Alkalibacterium sp. f15
KEGG pathway alkf01250
Organism: Alkalibacterium sp. f15 (Prokaryotes > Bacteria > Bacilli > Alkalibacterium)
The steps and any description are KEGG's general ones. This genome's genes are matched to them by orthology.
Only part of this genome's gene assignments is listed here.
Class: Pathway map

UDP-GlcNAc biosynthesis, prokaryotes, Fru-6P => UDP-GlcNAc (module M00909, complete in this genome):
Step 1: D-Fructose 6-phosphate => D-Glucosamine 6-phosphate. L-Glutamine + D-Fructose 6-phosphate <=> L-Glutamate + D-Glucosamine 6-phosphate (R00768, EC 2.6.1.16). Catalysed by glutamine---fructose-6-phosphate transaminase (isomerizing): glmS (ACO1PF_08030).
Step 2: D-Glucosamine 6-phosphate => alpha-D-Glucosamine 1-phosphate. Reaction R02060.
Step 3: alpha-D-Glucosamine 1-phosphate => N-Acetyl-alpha-D-glucosamine 1-phosphate. Acetyl-CoA + alpha-D-Glucosamine 1-phosphate <=> CoA + N-Acetyl-alpha-D-glucosamine 1-phosphate (R05332, EC 2.3.1.157). Catalysed by bifunctional UDP-N-acetylglucosamine pyrophosphorylase / glucosamine-1-phosphate N-acetyltransferase: glmU (ACO1PF_08000).
Step 4: N-Acetyl-alpha-D-glucosamine 1-phosphate => UDP-N-acetyl-alpha-D-glucosamine. UTP + N-Acetyl-alpha-D-glucosamine 1-phosphate <=> Diphosphate + UDP-N-acetyl-alpha-D-glucosamine (R00416, EC 2.7.7.23). Catalysed by bifunctional UDP-N-acetylglucosamine pyrophosphorylase / glucosamine-1-phosphate N-acetyltransferase: glmU.

Further reactions:
* Sedoheptulose 7-phosphate <=> D-glycero-beta-D-manno-Heptose 7-phosphate (R05645, EC 5.3.1.28). Catalysed by D-sedoheptulose 7-phosphate isomerase: ACO1PF_10515.
* UDP-2-acetamido-2,6-dideoxy-beta-L-talose <=> UDP-N-acetyl-beta-L-fucosamine (R10676, EC 5.1.3.28). Catalysed by UDP-N-acetyl-L-fucosamine synthase: wecB (ACO1PF_10140).
* Sedoheptulose 7-phosphate <=> D-glycero-alpha-D-manno-Heptose 7-phosphate (R09769, EC 5.3.1.28). Catalysed by D-sedoheptulose 7-phosphate isomerase: ACO1PF_10515.
* 1,6-Anhydro-N-acetyl-beta-muramate => N-Acetylmuramic acid 6-phosphate. ATP + 1,6-Anhydro-N-acetyl-beta-muramate + H2O <=> ADP + N-Acetylmuramic acid 6-phosphate (R12755, EC 2.7.1.170). Catalysed by anhydro-N-acetylmuramic acid kinase: anmK (ACO1PF_05945).
* D-Glucose 1-phosphate => UDP-glucose. UTP + D-Glucose 1-phosphate <=> Diphosphate + UDP-glucose (R00289, EC 2.7.7.9). Catalysed by UTP--glucose-1-phosphate uridylyltransferase: galU (ACO1PF_03545), galU (ACO1PF_10225).
* alpha-D-Galactose 1-phosphate => UDP-alpha-D-galactose. UDP-glucose + alpha-D-Galactose 1-phosphate <=> D-Glucose 1-phosphate + UDP-alpha-D-galactose (R00955, EC 2.7.7.12). Catalysed by UDPglucose--hexose-1-phosphate uridylyltransferase: galT (ACO1PF_04030).
* UDP-N-acetyl-alpha-D-glucosamine <=> UDP-N-acetyl-D-mannosamine (R00420, EC 5.1.3.14). Catalysed by UDP-N-acetylglucosamine 2-epimerase (non-hydrolysing): wecB (ACO1PF_10020).
* UDP-glucose <=> UDP-alpha-D-galactose (R00291, EC 5.1.3.2). Catalysed by UDP-glucose 4-epimerase: galE (ACO1PF_10000).

Modules complete in this genome:
* UDP-Glc biosynthesis, Glc => UDP-Glc (M00549)
* UDP-Gal biosynthesis, Gal => UDP-Gal (M00554)
* UDP-GlcNAc biosynthesis, prokaryotes, Fru-6P => UDP-GlcNAc (M00909)
